Faecimonas_intestinavium_corn_gapFilled_adapted (ParkinsonLab/Chicken_microbiome): NADPH to cytochrome c oxidase via plastocyanin
Organism: an organism or community that the file does not name
4 reactions and 1 gene.

1. Plastoquinol:oxidized-plastocyanin oxidoreductase, EC 7.1.1.6, 1.10.9.1
   Plastoquinol-1 + 2 Oxidized plastocyanin -> 2 H+ + 2 Reduced plastocyanin + Plastoquinone-1  (cytosol)
   Genes: k141_210_20880_22232

2. Plastoquinol:oxidized-plastocyanin oxidoreductase, EC 7.1.1.6, 1.10.9.1
   2 Oxidized plastocyanin + Plastoquinol-9 -> 2 H+ + 2 Reduced plastocyanin + Plastoquinone A  (cytosol)
   Genes: k141_210_20880_22232

3. plastoquinol-plastocyanin reductase, EC 7.1.1.6, 1.10.9.1
   2 H+ [cytosol] + 2 Oxidized-Plastocyanins [cytosol] + (all-E)-2,3-dimethyl-5-(3,7,11,15,19,23,27,31,35-nonamethyl-2,6,10,14,18,22,26,30,34-hexatricontanonaenyl)-1,4-benzenediol [cytosol] -> 4 H+ [extracellular space] + (all-E)-2,3-dimethyl-5-(3,7,11,15,19,23,27,31,35-nonamethyl-2,6,10,14,18,22,26,30,34-hexatricontanonaenyl)-2,5-cyclohexadiene-1-4-dione [cytosol] + 2 Plastocyanin-Reduced [cytosol]
   Genes: k141_210_20880_22232

4. plastoquinol-plastocyanin reductase, EC 7.1.1.6, 1.10.9.1
   2 Oxidized-Plastocyanins + plastoquinol A -> 4 H+ + Plastoquinone A + 2 Plastocyanin-Reduced  (cytosol)
   Genes: k141_210_20880_22232